# Bacterial secretion system - Mycoplasmoides gallisepticum WI01_2001.043-13-2P
KEGG pathway mgw03070
Organism: Mycoplasmoides gallisepticum WI01_2001.043-13-2P (Prokaryotes > Bacteria > Mycoplasmatota > Mycoplasmoides)
The steps and any description are KEGG's general ones. This genome's genes are matched to them by orthology.
Class: Environmental Information Processing > Membrane transport

## Genes
HFMG01WIA_1461: conserved hypothetical membrane protein [K12257]
secE (HFMG01WIA_4868): preprotein translocase subunit SecE [K03073]
HFMG01WIA_3390: putative preprotein translocase subunit SecG [K03075]
secY (HFMG01WIA_0455): preprotein translocase subunit secY [K03076]
yidC_oxaA (HFMG01WIA_0048): putative inner membrane protein translocase component YidC [K03217]
secA (HFMG01WIA_0212): protein translocase subunit secA [K03070; EC 7.4.2.8]
ftsY (HFMG01WIA_1290): signal recognition particle receptor ftsY [K03110]
ffh (HFMG01WIA_2153): signal recognition particle protein Ffh [K03106; EC 3.6.5.4]
